Organism: Bos taurus
Category: Metabolic
Propagated by homology from PW039921

Description
A triglyceride (TG, triacylglycerol, TAG, or triacylglyceride) is an ester derived from glycerol and three fatty acids. Triglycerides are the main constituents of body fat in humans and other animals, as well as vegetable fat. They are also present in the blood to enable the bidirectional transference of adipose fat and blood glucose from the liver, and are a major component of human skin oils. (Wikipedia) De novo biosynthesis of triglycerides is also known as the phosphatidic acid pathway, and it is mainly associated with the liver and adipose tissue. All membrane-localized enzymes are coloured dark green in the image. First, dihydroxyacetone phosphate (or glycerone phosphate) from glycolysis is used by the cytosolic enzyme glycerol-3-phosphate dehydrogenase [NAD(+)] to synthesize sn-glycerol 3-phosphate. Second, the mitochondrial outer membrane enzyme glycerol-3-phosphate acyltransferase esterifies an acyl-group to the sn-1 position of sn-glycerol 3-phosphate to form 1-acyl-sn-glycerol 3-phosphate (lysophosphatidic acid or LPA). The next three steps are localized to the endoplasmic reticulum membrane. The enzyme 1-acyl-sn-glycerol-3-phosphate acyltransferase converts LPA into phosphatidic acid (1,2-diacyl-sn-glycerol 3-phosphate) by esterifying an acyl-group to the sn-2 position of the glycerol backbone. Next, magnesium-dependent phosphatidate phosphatase catalyzes the conversion of phosphatidic acid into diacylglycerol. Last, the enzyme diacylglycerol O-acyltransferase synthesizes triacylglycerol from diacylglycerol and a fatty acyl-CoA.

Reactions among these elements
1. Dihydroxyacetone phosphate + NADH => Glycerol 3-phosphate + NAD; catalyst: Glycerol-3-phosphate dehydrogenase [NAD(+)], cytoplasmic (GPD1)
2. Anteisopentacosanoyl-CoA + Glycerol 3-phosphate => Coenzyme A + LysoPA(a-25:0/0:0); catalyst: Glycerol-3-phosphate acyltransferase (GNPAT)
3. LysoPA(a-25:0/0:0) + Eicosanoyl-CoA => Coenzyme A + PA(a-25:0/20:0); catalyst: 1-Acyl-sn-glycerol-3-phosphate acyltransferase
4. PA(a-25:0/20:0) + Water => DG(a-25:0/20:0/0:0) + Phosphate; catalyst: Phosphatidate phosphatase
5. DG(a-25:0/20:0/0:0) + Isohexadecanoyl-CoA => TG(a-25:0/20:0/i-16:0) + Coenzyme A; catalyst: Diacylglycerol O-acyltransferase

Proteins
Glycerol-3-phosphate dehydrogenase [NAD(+)], cytoplasmic (GPD1, Q5EA88)

Metabolites
Anteisopentacosanoyl-CoA; Coenzyme A; DG(a-25:0/20:0/0:0); Dihydroxyacetone phosphate; Eicosanoyl-CoA; Glycerol 3-phosphate; Hydrogen Ion; Isohexadecanoyl-CoA; LysoPA(a-25:0/0:0); NAD; NADH; PA(a-25:0/20:0); Phosphate; TG(a-25:0/20:0/i-16:0); Water

Pathway: De Novo Triacylglycerol Biosynthesis TG(a-25:0/20:0/i-16:0) (PW164833)